Folate metabolism in Aggregatibacter aphrophilus NJ8700
Subsystem of AGORA2 Aggregatibacter aphrophilus NJ8700, a genome-scale metabolic model of Aggregatibacter aphrophilus NJ8700, version 2.01. It holds 30 reactions and 23 genes.

1. 4-amino-4-deoxychorismate synthase (ADCS), EC 2.6.1.85
   chorismate + L-glutamine -> 4-amino-4-deoxychorismate + L-glutamate  (cytosol)
   Genes: 634176.4.616_22.peg or 634176.4.617_21.peg

2. 4-aminobenzoate synthase (ADCL), EC 4.1.3.38
   4-amino-4-deoxychorismate -> 4-Aminobenzoate + H+ + Pyruvate  (cytosol)
   Genes: 634176.4.615.peg

3. dihydropteroate synthase (DHPS), EC 2.5.1.15
   2-Amino-4-hydroxy-6-hydroxymethyl-7,8-dihydropteridine + 4-Aminobenzoate -> Dihydropteroate + H2O  (cytosol)
   Genes: g.2675.peg.2071

4. dihydrofolate synthase (DHFS), EC 6.3.2.12
   ATP + Dihydropteroate + L-glutamate -> ADP + 7,8-Dihydrofolate + H+ + phosphate  (cytosol)
   Genes: 634176.4.686_11_19.peg

5. dihydrofolate reductase (DHFOR2), EC 1.5.1.3
   7,8-Dihydrofolate + NADP+ <-> Folate + NADPH  (cytosol)
   Genes: g.2675.peg.552

6. Dihydrofolate Reductase (DHFR), EC 1.5.1.3
   7,8-Dihydrofolate + H+ + NADPH <-> NADP+ + 5,6,7,8-Tetrahydrofolate  (cytosol)
   Genes: 634176.4.1423_12.peg

7. Folylpolyglutamate Synthetase (FPGS), EC 6.3.2.17
   ATP + 4 L-glutamate + 5,6,7,8-Tetrahydrofolate -> pentaglutamyl folate (THF) + ADP + 3 H2O + H+ + phosphate  (cytosol)
   Genes: 634176.4.peg.686

8. TetrahydrofolateL-glutamate gamma-ligase (ADP-forming) (FPGS_tm), EC 6.3.2.17
   ATP + L-glutamate + 5,6,7,8-Tetrahydrofolate -> ADP + H+ + phosphate + Tetrahydrofolyl-[Glu](2)  (cytosol)
   Genes: 634176.4.686_11_19.peg

9. Glutamate formiminotransferase (EC 2.1.2.5) @ Glutamate formyltransferase (GLUFORT)
   5-Formiminotetrahydrofolate + L-glutamate <-> N-Formimidoyl-L-glutamate + H+ + 5,6,7,8-Tetrahydrofolate  (cytosol)
   Genes: g.2675.peg.1461

10. Glycine Cleavage System (GLYCL), EC 2.1.2.10
   Glycine + NAD+ + 5,6,7,8-Tetrahydrofolate -> CO2 + 5,10-Methylenetetrahydrofolate + NADH + Ammonium  (cytosol)
   Genes: g.2675.peg.403

11. methylenetetrahydrofolate reductase NADPH2 (METFR), EC 1.5.1.20
   5-Methyltetrahydrofolate + NADP+ <-> 2 H+ + 5,10-Methylenetetrahydrofolate + NADPH  (cytosol)
   Genes: g.2675.peg.1847

12. Methylenetetrahydrofolate Dehydrogenase (NADP) (MTHFD), EC 1.5.1.5
   5,10-Methylenetetrahydrofolate + NADP+ <-> 5,10-Methenyltetrahydrofolate + NADPH  (cytosol)
   Genes: g.2675.peg.318 and g.2675.peg.318

13. aminomethyltransferase (FOMETR)
   5-formyltetrahydrofolate(2-) + H+ <-> H2O + 5,10-Methenyltetrahydrofolate  (cytosol)
   Genes: g.2675.peg.403

14. Methenyltetrahydrofolate Cyclohydrolase (MTHFC), EC 3.5.4.9
   H2O + 5,10-Methenyltetrahydrofolate <-> 10-Formyltetrahydrofolate + H+  (cytosol)
   Genes: g.2675.peg.318 and g.2675.peg.318

15. Folylpolyglutamate Synthetase (10Fthf) (FPGS7), EC 6.3.2.17
   10-Formyltetrahydrofolate + ATP + 4 L-glutamate -> 10-formyltetrahydrofolate-[Glu](5) + ADP + 3 H2O + H+ + phosphate  (cytosol)
   Genes: g.2675.peg.1326 and g.2675.peg.1326

16. formyltetrahydrofolate deformylase (FTHFD), EC 3.5.1.10
   10-Formyltetrahydrofolate + H2O -> Formate + H+ + 5,6,7,8-Tetrahydrofolate  (cytosol)
   Genes: g.2675.peg.2173

17. dihydropteroate synthase (DHPS2), EC 2.5.1.15
   4-Aminobenzoate + 6-hydroxymethyl-dihydropterin pyrophosphate -> Dihydropteroate + Diphosphate  (cytosol)
   Genes: 634176.4.peg.937

18. dihydropteroate synthase (FOLD3), EC 2.5.1.15
   2-Amino-4-hydroxy-6-hydroxymethyl-7,8-dihydropteridine diphosphate + 4-Aminobenzoate -> Dihydropteroate + Diphosphate  (cytosol)
   Genes: 634176.4.937.peg

19. Meso-diaminopimelate D-dehydrogenase (DAPMDH), EC 1.4.1.16
   meso-2,6-Diaminoheptanedioate + H2O + NADP+ <-> H+ + L-2-Amino-6-oxopimelate + NADPH + Ammonium  (cytosol)
   Genes: 634176.4.1896.peg

20. Dihydroneopterin triphosphate pyrophosphatase (DNTPPA), EC 3.6.1.-
   7,8-dihydroneopterin 3-triphosphate(4-) + H2O -> Dihydroneopterin monophosphate + H+ + Diphosphate  (cytosol)

21. Dihydroneopterin monophosphate dephosphorylase (DNMPPA), EC 3.6.1.-
   Dihydroneopterin monophosphate + H2O -> Dihydroneopterin + phosphate  (cytosol)

22. dihydroneopterin aldolase (DHNPA), EC 4.1.2.25
   Dihydroneopterin -> 2-Amino-4-hydroxy-6-hydroxymethyl-7,8-dihydropteridine + glycolaldehyde  (cytosol)
   Genes: 634176.4.2208_7.peg

23. 2-amino-4-hydroxy-6-hydroxymethyldihydropteridine diphosphokinase (HPPK), EC 2.7.6.3
   2-Amino-4-hydroxy-6-hydroxymethyl-7,8-dihydropteridine + ATP -> 2-Amino-4-hydroxy-6-hydroxymethyl-7,8-dihydropteridine diphosphate + AMP + H+  (cytosol)
   Genes: 634176.4.899.peg

24. dihydroneopterin aldolase (DHNPA2), EC 4.1.2.25
   Dihydroneopterin -> 6-hydroxymethyl dihydropterin + glycolaldehyde  (cytosol)
   Genes: 634176.4.peg.2208

25. 6-hydroxymethyl-dihydropterin pyrophosphokinase (HPPK2), EC 2.7.6.3
   6-hydroxymethyl dihydropterin + ATP -> 6-hydroxymethyl-dihydropterin pyrophosphate + AMP + H+  (cytosol)
   Genes: 634176.4.peg.899

26. 5-Formethyltetrahydrofolate Cyclo-Ligase (FTHFCL), EC 6.3.3.2
   5-formyltetrahydrofolate(2-) + ATP -> ADP + 5,10-Methenyltetrahydrofolate + phosphate  (cytosol)
   Genes: g.2675.peg.1837

27. GTP 7, 8-8, 9-Dihydrolase (r0120), EC 3.5.4.16
   GTP + H2O -> Formamidopyrimidine nucleoside triphosphate  (cytosol)
   Genes: g.2675.peg.2123

28. Formamidopyrimidine Nucleoside Triphosphate 7, 8-8, 9-Dihydrolase (r0775), EC 3.5.4.16
   Formamidopyrimidine nucleoside triphosphate + H2O -> 2,5-Diaminopyrimidine nucleoside triphosphate + Formate + H+  (cytosol)
   Genes: g.2675.peg.2123

29. GTP 7, 8-8, 9-Dihydrolase (r0777), EC 3.5.4.16
   2,5-Diaminopyrimidine nucleoside triphosphate -> 2,5-Diamino-6-(5-triphosphoryl-3,4-trihydroxy-2-oxopentyl)- amino-4-oxopyrimidine  (cytosol)
   Genes: g.2675.peg.2123

30. 2-Amino-4-Hydroxy-6- (Erythro-1, 2, 3-Trihydroxypropyl) Dihydropteridine Triphosphate 7, 8-8, 9-Dihydrolase (r0708), EC 3.5.4.16
   7,8-dihydroneopterin 3-triphosphate(4-) + H2O -> 2,5-Diamino-6-(5-triphosphoryl-3,4-trihydroxy-2-oxopentyl)- amino-4-oxopyrimidine  (cytosol)
   Genes: g.2675.peg.2123